SRR9274739.asm1 (Gibbons-Lab/2021_microbiome_course_data): Anaplerotic Reactions
Organism: an organism or community that the file does not name
5 reactions and 5 genes.
The model file names no subsystems; reactions are grouped by the subsystem or pathway that their identifiers have in BiGG, VMH, KEGG or MetaCyc, so a group may be only a fragment of its pathway.

- L-Malate + NAD+ => CO2 + NADH + Pyruvate in the cytosol. Malic enzyme (NAD) (EC 1.1.1.38, 1.1.1.39), encoded by k141_13_24.
- L-Malate + NADP+ => CO2 + NADPH + Pyruvate in the cytosol. Malic enzyme (NADP) (EC 1.1.1.40), encoded by k141_13_24.
- H2O + Diphosphate => H+ + 2 Phosphate in the cytosol. Inorganic diphosphatase (EC 3.6.1.1), encoded by k141_120_95 or k141_128_12 or k141_67_21.
- H2O + Inorganic triphosphate => H+ + Phosphate + Diphosphate in the cytosol. Inorganic triphosphatase (EC 3.6.1.25), encoded by k141_128_12.
- ATP + Oxaloacetate => ADP + CO2 + Phosphoenolpyruvate in the cytosol. Phosphoenolpyruvate carboxykinase (EC 4.1.1.49), encoded by k141_117_53.

Genes: k141_13_24, k141_120_95, k141_128_12, k141_67_21, k141_117_53